Path2Models BMID000000141981: Xylene degradation
Organism: Bifidobacterium adolescentis (strain ATCC 15703 / DSM 20083 / NCTC 11814 / E194a)
3 reactions and 2 genes.
The model assigns no subsystems; reactions are grouped by the KEGG pathway of their KEGG reaction, so a group may be only a fragment of its pathway. Arrows are two-way because the pipeline did not curate directions.

1. acetaldehyde:NAD+ oxidoreductase (CoA-acetylating), EC 1.2.1.10
   H(+) + NADH(2-) + acetyl-CoA(4-) <-> CoA + acetaldehyde + NAD(+)  (intracellular)
   Genes: adhE or MetaCyc_GHPT_335_MONOMER

2. R05297, EC 4.2.1.132, 4.2.1.80
   2-Hydroxy-cis-hex-2,4-dienoate + H2O <-> 4-hydroxy-2-oxohexanoate  (intracellular)

3. R05298, EC 4.1.3.-, 4.1.3.39
   pyruvate + propanal <-> 4-hydroxy-2-oxohexanoate  (intracellular)

Genes: adhE, MetaCyc_GHPT_335_MONOMER